One subsystem of filtered-Reactions.tbl (DriesClose/Validation-PaRMMoSaHN), a genome-scale metabolic model of an organism or community that the file does not name: 5 reactions and 8 genes.

reaction | equation | compartment | EC | gene rule | PMID
acetyl-CoA:phosphate acetyltransferase | Phosphate + Acetyl-CoA ⇌ CoA + Acetylphosphate | cytosol | 2.3.1.8 | EGBHEG_19485 | -
ATP:acetate phosphotransferase | ATP + Acetate ⇌ ADP + Acetylphosphate | cytosol | 2.7.2.1 | EGBHEG_19490 | -
Acetyl-CoA:acetyl-CoA C-acetyltransferase | 2 Acetyl-CoA ⇌ CoA + Acetoacetyl-CoA | cytosol | 2.3.1.16, 2.3.1.9 | EGBHEG_13825 or EGBHEG_24725 | -
Butyryl-CoA dehydrogenase (Etf complex) | 2 NADH + Crotonyl-CoA + 2 Oxidizedferredoxin → 2 NAD + Butyryl-CoA + 2 Reducedferredoxin | cytosol | 1.3.1.109 | EGBHEG_05740 or EGBHEG_14255 or EGBHEG_23540 or EGBHEG_23605 | -
butanoyl-CoA:acetyl-CoA C-butanoyltransferase | Acetyl-CoA + Butyryl-CoA ⇌ CoA + 3-Oxohexanoyl-CoA | cytosol | 2.3.1.9, 2.3.1.16 | EGBHEG_13825 or EGBHEG_24725 | -

Genes: EGBHEG_19485, EGBHEG_13825, EGBHEG_24725, EGBHEG_19490, EGBHEG_05740, EGBHEG_14255, EGBHEG_23540, EGBHEG_23605

Subsystem: L-lysine fermentation to acetate and butanoate